One subsystem of Path2Models BMID000000142096, a genome-scale metabolic model of Corynebacterium pseudotuberculosis 42/02-A: 4 reactions and 5 genes.
The model assigns no subsystems; reactions are grouped by the KEGG pathway of their KEGG reaction, so a group may be only a fragment of its pathway. Arrows are two-way because the pipeline did not curate directions.

1. L-Alanine:NAD+ oxidoreductase (deaminating), EC 1.4.1.1
   H2O + L-alanine zwitterion + NAD(+) <=> H(+) + NADH(2-) + NH4(+) + pyruvate  (intracellular)
   Genes: Cp4202_1328 or Cp4202_1918
   KEGG R00396

2. L-glutamate:NAD+ oxidoreductase (deaminating), EC 1.4.1.2, 1.4.1.3, 1.4.1.4
   H2O + NAD(+) + L-glutamate <=> H(+) + NADH(2-) + NH4(+) + 2-oxoglutarate  (intracellular)
   Genes: Cp4202_1329
   KEGG R00243

3. acetyl-CoA:phosphate acetyltransferase, EC 2.3.1.8
   CoA + acetyl phosphate(2-) <=> acetyl-CoA(4-) + phosphate  (intracellular)
   Genes: Cp4202_1824
   KEGG R00230

4. ATP:acetate phosphotransferase, EC 2.7.2.1, 2.7.2.15
   acetyl phosphate(2-) + ADP <=> acetate + ATP  (intracellular)
   Genes: Cp4202_1823
   KEGG R00315

Genes: Cp4202_1328, Cp4202_1918, Cp4202_1824, Cp4202_1823, Cp4202_1329

Subsystem: Taurine and hypotaurine metabolism